762948.4 (emmamglass/Bacterial_Pathogens_GENRE_Database): Glycerolipid metabolism
Organism: Rothia dentocariosa ATCC 17931
7 reactions and 11 genes.
The model file names no subsystems; reactions are grouped by the subsystem or pathway that their identifiers have in BiGG, VMH, KEGG or MetaCyc, so a group may be only a fragment of its pathway.
The model names genes by KEGG entries, such as rdn:HMPREF0733_11439. These are probably homologs, not this organism's own genes.

1. D-Glyceraldehyde:Nad+ Oxidoreductase (rxn32139_c), EC 1.2.1.3
   H2O + NAD + D-Glyceraldehyde -> Glycerate + NADH + 2 H+  (cytosol)
   Genes: rdn:HMPREF0733_11439

2. Phosphatidylglycerol:Membrane-Derived-Oligosaccharide-D-Glucose Glycerophosphotransferase (rxn06850_c), EC 2.7.8.20
   Phosphatidylglycerol + Diglucosyl-diacylglycerol <-> Glycerophosphoglycoglycerolipid + 1,2-Diacyl-sn-glycerol  (cytosol)
   Genes: orn:DV701_17895

3. ATP:1,2-diacylglycerol 3-phosphotransferase (rxn06139_c), EC 2.7.1.107
   1,2-Diacyl-sn-glycerol + ATP <-> ADP + H+ + 1,2-diacyl-sn-glycerol 3-phosphate  (cytosol)
   Genes: raj:RA11412_0675

4. Acyl-Coa:1-Acyl-Sn-Glycerol-3-Phosphate 2-O-Acyltransferase (rxn06140_c), EC 2.3.1.51
   1,2-diacyl-sn-glycerol 3-phosphate + CoA + 2 H+ <-> 1-Acyl-sn-glycerol 3-phosphate + Acyl-CoA  (cytosol)
   Genes: rdn:HMPREF0733_11655 or raj:RA11412_2100 or rdn:HMPREF0733_11864

5. Monoacylglycerol Acylhydrolase (rxn15667_c), EC 3.1.1.23, 3.1.1.79
   Glyceride + H2O <-> Carboxylic acid + H+ + Glycerol  (cytosol)
   Genes: ksc:CD178_01224

6. ATP:glycerol 3-phosphotransferase (rxn00615_c), EC 2.7.1.30
   ATP + Glycerol <-> ADP + H+ + Glycerol-3-phosphate  (cytosol)
   Genes: rdn:HMPREF0733_11642

7. Sn-Glycerol-3-Phosphate Phosphohydrolase (rxn00610_c), EC 3.1.3.21
   Glycerol-3-phosphate + H2O -> Glycerol + Phosphate  (cytosol)
   Genes: gom:D7316_01316 or rdn:HMPREF0733_11617 or kbs:EPA93_35165

Genes: rdn:HMPREF0733_11655, raj:RA11412_2100, rdn:HMPREF0733_11864, raj:RA11412_0675, rdn:HMPREF0733_11439, orn:DV701_17895, gom:D7316_01316, rdn:HMPREF0733_11617, kbs:EPA93_35165, ksc:CD178_01224, rdn:HMPREF0733_11642